Membrane Lipid Metabolism in Bacteroides thetaiotaomicron
Subsystem of Bacteroides thetaiotaomicron 7330 (maitevs/proyecto_redes), a genome-scale metabolic model of Bacteroides thetaiotaomicron. It holds 4 reactions and 6 genes.
The model file names no subsystems; reactions are grouped by the subsystem or pathway that their identifiers have in BiGG, VMH, KEGG or MetaCyc, so a group may be only a fragment of its pathway.

reaction | equation | compartment | EC | gene rule | PMID
ACCOAC: Acetyl Coenzyme A Carboxylase | Acetyl-CoA + ATP-energy + Bicarbonate → ADP + H+ + Malonyl-CoA + phosphate | cytosol | 6.4.1.2 | Bacteroides_thetaiotaomicron_7330__.RAST.CDS.1834 or Bacteroides_thetaiotaomicron_7330__.RAST.CDS.1121 | -
MCOATA: Malonyl Coenzyme A-Acp Transacylase | Acyl carrier protein + Malonyl-CoA ⇌ CoA + Malonyl-[acyl-carrier protein] | cytosol | 2.3.1.-, 2.3.1.0, 2.3.1.39 | Bacteroides_thetaiotaomicron_7330__.RAST.CDS.2493 | -
KAS14: Beta-ketoacyl-ACP synthase | Acetyl-ACP + H+ + Malonyl-[acyl-carrier protein] → Acyl carrier protein + Acetoacetyl-ACP + CO2 | cytosol | 2.3.1.-, 2.3.1.179, 2.3.1.180 | Bacteroides_thetaiotaomicron_7330__.RAST.CDS.5089 and (Bacteroides_thetaiotaomicron_7330__.RAST.CDS.3338 or Bacteroides_thetaiotaomicron_7330__.RAST.CDS.424) | -
ACOATA: Acetyl Coenzyme A Acp Transacylase | Acetyl-CoA + Acyl carrier protein ⇌ Acetyl-ACP + CoA | cytosol | 2.3.1.-, 2.3.1.179, 2.3.1.180 | Bacteroides_thetaiotaomicron_7330__.RAST.CDS.5089 and (Bacteroides_thetaiotaomicron_7330__.RAST.CDS.3338 or Bacteroides_thetaiotaomicron_7330__.RAST.CDS.424) | -

Genes: Bacteroides_thetaiotaomicron_7330__.RAST.CDS.5089, Bacteroides_thetaiotaomicron_7330__.RAST.CDS.3338, Bacteroides_thetaiotaomicron_7330__.RAST.CDS.424, Bacteroides_thetaiotaomicron_7330__.RAST.CDS.2493, Bacteroides_thetaiotaomicron_7330__.RAST.CDS.1834, Bacteroides_thetaiotaomicron_7330__.RAST.CDS.1121